Chlorocyclohexane and chlorobenzene degradation in Gordonia bronchialis (strain ATCC 25592 / DSM 43247 / JCM 3198 / NCTC 10667)
Subsystem of Path2Models BMID000000140559, a genome-scale metabolic model of Gordonia bronchialis (strain ATCC 25592 / DSM 43247 / JCM 3198 / NCTC 10667). It holds 12 reactions and 11 genes.
The model assigns no subsystems; reactions are grouped by the KEGG pathway of their KEGG reaction, so a group may be only a fragment of its pathway. Arrows are two-way because the pipeline did not curate directions.

1. 4-carboxymethylenebut-2-en-4-olide lactonohydrolase (MNXR60298_i), EC 3.1.1.45
   H2O + trans-dienelactone ⇌ H(+) + maleylacetate  (intracellular)
   Genes: Gbro_0293 or Gbro_4533 or MetaCyc_GHJF_297_MONOMER or MetaCyc_GHJF_605_MONOMER or MetaCyc_GHJF_4574_MONOMER

2. 4-Carboxymethylenebut-2-en-4-olide lactonohydrolase (MNXR10798_i), EC 3.1.1.45
   H2O + 4-carboxylatomethylenebut-2-en-4-olide ⇌ H(+) + maleylacetate  (intracellular)
   Genes: Gbro_0293 or Gbro_4533 or MetaCyc_GHJF_297_MONOMER or MetaCyc_GHJF_605_MONOMER or MetaCyc_GHJF_4574_MONOMER

3. catechol:oxygen 1,2-oxidoreductase (MNXR16933_i), EC 1.13.11.1
   2 H(+) + 2-chloro-cis,cis-muconate(2-) ⇌ 3-chlorocatechol + dioxygen  (intracellular)
   Genes: Gbro_4154

4. catechol:oxygen 1,2-oxidoreductase (MNXR60295_i), EC 1.13.11.1
   H(+) + 2,3,5-trichloro-cis,cis-muconate(2-) ⇌ dioxygen + 3,4,6-trichlorocatechol  (intracellular)
   Genes: Gbro_4154

5. R05406 (MNXR41879_i), EC 1.13.11.2
   H(+) + 5-Chloro-2-hydroxymuconic semialdehyde ⇌ 4-chlorocatechol + dioxygen  (intracellular)
   Genes: Gbro_0240

6. R04258 (MNXR15616_i), EC 1.13.11.1
   2 H(+) + 3-chloro-cis,cis-muconate(2-) ⇌ 4-chlorocatechol + dioxygen  (intracellular)
   Genes: Gbro_4154

7. tetrachlorocatechol:oxygen 1,2-oxidoreductase (MNXR61044_i), EC 1.13.11.1
   H(+) + tetrachloro-cis,cis-muconate(2-) ⇌ dioxygen + tetrachlorocatechol  (intracellular)
   Genes: Gbro_4154

8. Chloroacetic acid halidohydrolase (MNXR9912_i), EC 3.8.1.10, 3.8.1.2, 3.8.1.3, 3.8.1.9
   H(+) + glycolate + Cl(-) ⇌ chloroacetate + H2O  (intracellular)
   Genes: Gbro_0492 or MetaCyc_GHJF_502_MONOMER or MetaCyc_GHJF_1317_MONOMER or MetaCyc_GHJF_1707_MONOMER

9. 4-carboxymethylenebut-2-en-4-olide lactonohydrolase (MNXR60296_i), EC 3.1.1.45
   H2O + 2,5-dichloro-trans-dienelactone ⇌ H(+) + 2,5-dichloro-4-oxohex-2-enedioate(2-)  (intracellular)
   Genes: Gbro_0293 or Gbro_4533

10. R05511 (MNXR16163_i), EC 3.1.1.45
   H2O + cis-2-chloro-4-carboxylatomethylenebut-2-en-1,4-olide ⇌ H(+) + 2-chloromaleylacetate  (intracellular)
   Genes: Gbro_0293 or Gbro_4533

11. Protoanemonin lactonohydrolase (MNXR41907_i), EC 3.1.1.45
   H2O + protoanemonin ⇌ H(+) + cis-Acetylacrylate  (intracellular)
   Genes: Gbro_0293 or Gbro_4533

12. 2,3,5-trichlorodienelactone lactonohydrolase (MNXR61046_i), EC 3.1.1.45
   H2O + 2,3,5-Trichlorodienelactone ⇌ H(+) + 2,3,5-trichloromaleylacetic acid  (intracellular)
   Genes: Gbro_0293 or Gbro_4533